One subsystem of AGORA2 Helicobacter pylori Hp P 3, a genome-scale metabolic model of Helicobacter pylori Hp P 3, version 2.01: 15 reactions and 17 genes.
Reactions are grouped by the subsystem they have in other AGORA2 strains.

reaction | equation | compartment | EC | gene rule | PMID
aconitase (half-reaction A, Citrate hydro-lyase) | Citrate ⇌ cis-Aconitate + H2O | cytoplasm | 4.2.1.3 | AYS23_RS04630 | -
aconitase (half-reaction B, Isocitrate hydro-lyase) | cis-Aconitate + H2O ⇌ Isocitrate | cytoplasm | 4.2.1.3 | AYS23_RS04630 | -
Isocitrate Dehydrogenase (NADP) | Isocitrate + NADP+ → 2-Oxoglutarate + CO2 + NADPH | cytoplasm | 1.1.1.42 | 992074.3.112_7.peg | -
2-oxoglutarate synthase (rev) | CO2 + Reduced ferredoxin + Succinyl-CoA ⇌ 2-Oxoglutarate + CoA + Oxidized ferredoxin + H+ | cytoplasm | 1.2.7.3 | 992074.3.753_16.peg or 992074.3.754_14.peg or 992074.3.755_15.peg or 992074.3.756_17.peg | -
Oxaloacetate synthase, reversible | Citrate + CoA + H+ ⇌ Acetyl-CoA + H2O + Oxaloacetate | cytoplasm | 2.3.3.1, 2.3.3.3, 4.1.3.7 | 992074.3.111.peg | -
(S)-Malate:FAD oxidoreductase | FAD + L-malate ⇌ FADH2 + Oxaloacetate | cytoplasm | 1.1.5.4 | AYS23_RS00825 or WP_000061402.1 | -
ITP oxaloacetate carboxy lyase adding ITP phosphoenolpyruvate forming, irreversible | ITP(3-) + Oxaloacetate → CO2 + IDP(3-) + Phosphoenolpyruvate | cytoplasm | - | AYS23_RS04940 | -
succinate dehyrdogenase | FADH2 + Ubiquinone-8 ⇌ FAD + Ubiquinol-8 | cytoplasm | 1.3.99.1 | AYS23_RS01360 and AYS23_RS01365 | -
fumarate reductase | Fumarate + Menaquinol 8 → Menaquinone 8 + Succinate | cytoplasm | 1.3.99.1 | 992074.3.288_22.peg or 992074.3.289_25.peg | -
Malate dehydrogenase (menaquinone 8 as acceptor) | L-malate + Menaquinone 8 → Menaquinol 8 + Oxaloacetate | cytoplasm | 1.1.5.4 | 992074.3.175_40.peg | -
succinate dehydrogenase | FAD + Succinate ⇌ FADH2 + Fumarate | cytoplasm | 1.3.5.2 | (unknown gene and AYS23_RS01365 and AYS23_RS01360) or WP_000706029.1 | -
fumarate reductase | 2-Demethylmenaquinol 8 + Fumarate → 2-Demethylmenaquinone 8 + Succinate | cytoplasm | 1.3.99.1 | 992074.3.288_22.peg or 992074.3.289_25.peg | -
fumarate reductase | Fumarate + Ubiquinol-8 → Ubiquinone-8 + Succinate | cytoplasm | 1.3.99.1 | - | -
Fumarase | Fumarate + H2O ⇌ L-malate | cytoplasm | 4.2.1.2 | 992074.3.1447_36.peg | -
Malate dehydrogenase (ubiquinone 8 as acceptor) | L-malate + Ubiquinone-8 → Oxaloacetate + Ubiquinol-8 | cytoplasm | 1.1.5.4 | 992074.3.175_40.peg | -

Subsystem: Citric acid cycle